halo_keggmodel_1 (Halo-GEM): Limonene and pinene degradation
Organism: an organism that the file does not name
11 reactions and 4 genes.

1. Aldehyde:NAD+ oxidoreductase (R06366), EC 1.2.1.3
   H2O + NAD+ + Perillyl aldehyde -> NADH + H+ + Perillic acid  (system)
   Genes: g1006
   Note: Included by getKEGGModelFromOrganism (using HMMs)

2. monoterpene epsilon-lactone hydrolase (R06390), EC 3.1.1.83
   H2O + (4R,7R)-4-Isopropenyl-7-methyl-2-oxo-oxepanone -> (3R)-6-Hydroxy-3-isopropenyl-heptanoate  (system)
   Genes: g1063 or g0487
   Note: Included by getKEGGModelFromOrganism (using HMMs)

3. isopropenylmethyloxepan-2-one lactonohydrolase (R06391), EC 3.1.1.83
   H2O + (3S,6R)-6-Isopropenyl-3-methyl-2-oxo-oxepanone -> (5R)-6-Hydroxy-5-isopropenyl-2-methylhexanoate  (system)
   Genes: g1063 or g0487
   Note: Included by getKEGGModelFromOrganism (using HMMs)

4. 4-isopropenyl-7-methyloxepan-2-one lactonohydrolase (R06392), EC 3.1.1.83
   H2O + (4S,7R)-4-Isopropenyl-7-methyl-2-oxo-oxepanone -> (3S)-6-Hydroxy-3-isopropenyl-heptanoate  (system)
   Genes: g1063 or g0487
   Note: Included by getKEGGModelFromOrganism (using HMMs)

5. monoterpene epsilon-lactone hydrolase (R06393), EC 3.1.1.83
   H2O + (3S,6S)-6-Isopropenyl-3-methyl-2-oxo-oxepanone -> (5S)-6-Hydroxy-5-isopropenyl-2-methylhexanoate  (system)
   Genes: g1063 or g0487
   Note: Included by getKEGGModelFromOrganism (using HMMs)

6. limonene 1,2-monooxygenase (R06398), EC 1.14.13.107
   NADH + Oxygen + H+ + d-Limonene -> H2O + NAD+ + Limonene-1,2-epoxide  (system)
   Genes: g2856
   Note: Included by getKEGGModelFromOrganism (using HMMs)

7. (S)-limonene,NADH:oxygen oxidoreductase (R09385), EC 1.14.13.107
   NADH + Oxygen + H+ + (-)-Limonene -> H2O + NAD+ + (4S)-Limonene-1,2-epoxide  (system)
   Genes: g2856
   Note: Included by getKEGGModelFromOrganism (using HMMs)

8. (S)-limonene,NADPH:oxygen oxidoreductase (R09389), EC 1.14.13.107
   NADPH + Oxygen + H+ + (-)-Limonene -> H2O + NADP+ + (4S)-Limonene-1,2-epoxide  (system)
   Genes: g2856
   Note: Included by getKEGGModelFromOrganism (using HMMs)

9. limonene,NADPH:oxygen oxidoreductase (R09393), EC 1.14.13.107
   NADPH + Oxygen + H+ + d-Limonene -> H2O + NADP+ + Limonene-1,2-epoxide  (system)
   Genes: g2856
   Note: Included by getKEGGModelFromOrganism (using HMMs)

10. R09391, EC 1.14.13.105
   (4S)-7-Hydroxy-4-isopropenyl-7-methyl-2-oxo-oxepanone -> (3S)-3-Isopropenyl-6-oxoheptanoate  (system)
   Note: Included by getKEGGModelFromOrganism (using HMMs). Spontaneous reaction

11. R09392, EC 1.14.13.105
   (4R)-7-Hydroxy-4-isopropenyl-7-methyl-2-oxo-oxepanone -> (3R)-3-Isopropenyl-6-oxoheptanoate  (system)
   Note: Included by getKEGGModelFromOrganism (using HMMs). Spontaneous reaction